One subsystem of SRR9206504.asm1 (Gibbons-Lab/2021_microbiome_course_data), a genome-scale metabolic model of an organism or community that the file does not name: 9 reactions and 13 genes.
The model file names no subsystems; reactions are grouped by the subsystem or pathway that their identifiers have in BiGG, VMH, KEGG or MetaCyc, so a group may be only a fragment of its pathway.

- L-Alanine <-> D-Alanine in the cytosol. Alanine racemase (EC 5.1.1.1), encoded by k141_28_38 or k141_91_229.
- 2-Oxoglutarate + L-Alanine <-> L-Glutamate + Pyruvate in the cytosol. L-alanine transaminase (EC 2.6.1.2), encoded by k141_34_155 or k141_78_6 or k141_82_366.
- 2-Oxoglutarate + L-Aspartate <-> L-Glutamate + Oxaloacetate in the cytosol. Aspartate transaminase (EC 2.6.1.1), encoded by k141_34_155 or k141_53_29 or k141_78_6 or k141_82_366.
- L-Asparagine + H2O -> L-Aspartate + Ammonium in the periplasm. L-asparaginase (EC 3.5.1.1, 3.5.1.38, 3.5.5.4), encoded by k141_11_490 or k141_9_80.
- L-Asparagine + H2O -> L-Aspartate + Ammonium in the cytosol. L-asparaginase (EC 3.5.1.1, 3.5.1.38, 3.5.5.4), encoded by k141_11_490 or k141_21_15 or k141_9_80.
- L-Aspartate + ATP + L-Glutamine + H2O -> AMP + L-Asparagine + L-Glutamate + H+ + Diphosphate in the cytosol. Asparagine synthase (glutamine-hydrolysing) (EC 6.3.5.4), encoded by k141_21_15 or k141_9_108.
- L-Aspartate + ATP + Ammonium -> AMP + L-Asparagine + H+ + Diphosphate in the cytosol. Asparagine synthetase (EC 6.3.1.1, 6.3.5.4), encoded by k141_11_490 or k141_61_196 or k141_9_108.
- L-Aspartate + H2O + O2 -> Hydrogen peroxide + Ammonium + Oxaloacetate in the cytosol. L-aspartate oxidase (EC 1.4.3.16, 1.4.3.2), encoded by k141_66_99.
- L-Aspartate -> Fumarate + Ammonium in the cytosol. L-aspartase (EC 4.3.1.1), encoded by k141_11_492.

Genes: k141_28_38, k141_91_229, k141_34_155, k141_78_6, k141_82_366, k141_11_490, k141_21_15, k141_9_80, k141_9_108, k141_61_196, k141_66_99, k141_11_492, k141_53_29

Subsystem: Alanine and Aspartate Metabolism